EMBL GEMs Gordonibacter massiliensis Marseille P2775: Folate Metabolism
Organism: Gordonibacter massiliensis Marseille P2775
8 reactions and 7 genes.
The model file names no subsystems; reactions are grouped by the subsystem or pathway that their identifiers have in BiGG, VMH, KEGG or MetaCyc, so a group may be only a fragment of its pathway.

1. Formate-tetrahydrofolate ligase, EC 6.3.4.3
   ATP + Formate + 5,6,7,8-Tetrahydrofolate => 10-Formyltetrahydrofolate + ADP + Phosphate  (cytosol)
   Genes: WP_080143827.1 or WP_080143830.1

2. Methenyltetrahydrofolate cyclohydrolase, EC 3.5.4.9
   H2O + 5,10-Methenyltetrahydrofolate <=> 10-Formyltetrahydrofolate + H+  (cytosol)
   Genes: WP_080143827.1 or WP_080143828.1

3. Glycolaldehyde dehydrogenase, EC 1.2.1.21
   Glycolaldehyde + H2O + NAD+ => Glycolate + 2 H+ + NADH  (cytosol)
   Genes: WP_080143696.1 or WP_080144537.1

4. 2-amino-4-hydroxy-6-hydroxymethyldihydropteridine diphosphokinase
   ATP + 2 Amino 4 hydroxy 6 hydroxymethyl 7 8 dihydropteridine => AMP + H+ + 2 Amino 4 hydroxy 6 hydroxymethyl 7 8 dihydropteridine diphosphate  (cytosol)

5. Dihydropteroate synthase, EC 2.5.1.15
   4-Aminobenzoate + 2 Amino 4 hydroxy 6 hydroxymethyl 7 8 dihydropteridine diphosphate => Dihydropteroate + Diphosphate  (cytosol)
   Genes: WP_080143854.1

6. Methylenetetrahydrofolate dehydrogenase (NADP), EC 1.5.1.5
   5,10-Methylenetetrahydrofolate + NADP+ <=> 5,10-Methenyltetrahydrofolate + NADPH  (cytosol)
   Genes: WP_080143827.1

7. 5,10-methylenetetrahydrofolate reductase (NADH), EC 1.5.1.20
   2 H+ + 5,10-Methylenetetrahydrofolate + NADH => 5-Methyltetrahydrofolate + NAD+  (cytosol)
   Genes: WP_080143580.1

8. 5 10 methylenetetrahydrofolatereductase  NADPH, EC 1.5.1.20
   2 H+ + 5,10-Methylenetetrahydrofolate + NADPH => 5-Methyltetrahydrofolate + NADP+  (cytosol)
   Genes: WP_080143580.1

Genes: WP_080143854.1, WP_080143827.1, WP_080143830.1, WP_080143696.1, WP_080144537.1, WP_080143828.1, WP_080143580.1